Pathway: Terpenoid backbone biosynthesis - Plasmodium falciparum HB3
KEGG pathway pfh00900
Organism: Plasmodium falciparum HB3 (Eukaryotes > Protists > Alveolates > Apicomplexans)
Genes are placed on KEGG's reference pathway by orthology. The organism may not use every step.
Class: Metabolism > Metabolism of terpenoids and polyketides

C5 isoprenoid biosynthesis, non-mevalonate pathway (module M00096, partly present)
1) D-Glyceraldehyde 3-phosphate + Pyruvate <=> 1-Deoxy-D-xylulose 5-phosphate. Pyruvate + D-Glyceraldehyde 3-phosphate <=> 1-Deoxy-D-xylulose 5-phosphate + CO2 (R05636, EC 2.2.1.7). Catalysed by 1-deoxy-D-xylulose-5-phosphate synthase: PFHG_02940.
2) 1-Deoxy-D-xylulose 5-phosphate => 2-C-Methyl-D-erythritol 4-phosphate. Reaction R05688. No gene is listed for this step.
3) 2-C-Methyl-D-erythritol 4-phosphate => 4-(Cytidine 5'-diphospho)-2-C-methyl-D-erythritol. Reaction R05633. No gene is listed for this step.
4) 4-(Cytidine 5'-diphospho)-2-C-methyl-D-erythritol => 2-Phospho-4-(cytidine 5'-diphospho)-2-C-methyl-D-erythritol. 4-(Cytidine 5'-diphospho)-2-C-methyl-D-erythritol + ATP <=> 2-Phospho-4-(cytidine 5'-diphospho)-2-C-methyl-D-erythritol + ADP (R05634, EC 2.7.1.148). Catalysed by 4-diphosphocytidyl-2-C-methyl-D-erythritol kinase: PFHG_02738.
5) 2-Phospho-4-(cytidine 5'-diphospho)-2-C-methyl-D-erythritol => 2-C-Methyl-D-erythritol 2,4-cyclodiphosphate. 2-Phospho-4-(cytidine 5'-diphospho)-2-C-methyl-D-erythritol <=> 2-C-Methyl-D-erythritol 2,4-cyclodiphosphate + CMP (R05637, EC 4.6.1.12). Catalysed by 2-C-methyl-D-erythritol 2,4-cyclodiphosphate synthase: PFHG_00813.
6) 2-C-Methyl-D-erythritol 2,4-cyclodiphosphate => 1-Hydroxy-2-methyl-2-butenyl 4-diphosphate. 2-C-Methyl-D-erythritol 2,4-cyclodiphosphate + 2 Reduced ferredoxin <=> 1-Hydroxy-2-methyl-2-butenyl 4-diphosphate + H2O + 2 Oxidized ferredoxin (R08689, EC 1.17.7.1). Catalysed by (E)-4-hydroxy-3-methylbut-2-enyl-diphosphate synthase: PFHG_04116. Alternatively: 1-Hydroxy-2-methyl-2-butenyl 4-diphosphate + H2O + Oxidized flavodoxin <=> 2-C-Methyl-D-erythritol 2,4-cyclodiphosphate + Reduced flavodoxin (R10859, EC 1.17.7.3). Catalysed by (E)-4-hydroxy-3-methylbut-2-enyl-diphosphate synthase: PFHG_04116.
7) 1-Hydroxy-2-methyl-2-butenyl 4-diphosphate => Isopentenyl diphosphate. 1-Hydroxy-2-methyl-2-butenyl 4-diphosphate + 2 Reduced ferredoxin + 2 H+ <=> Isopentenyl diphosphate + 2 Oxidized ferredoxin + H2O (R05884, EC 1.17.7.4). Catalysed by 4-hydroxy-3-methylbut-2-en-1-yl diphosphate reductase: PFHG_00328.
8) Isopentenyl diphosphate <=> Dimethylallyl diphosphate. Reaction R01123. No gene is listed for this step.

Further reactions
  Acetyl-CoA <=> Acetoacetyl-CoA. 2 Acetyl-CoA <=> CoA + Acetoacetyl-CoA (R00238, EC 2.3.1.9). Catalysed by acetyl-CoA C-acetyltransferase: PFHG_03391.
  Dimethylallyl diphosphate + Isopentenyl diphosphate => Geranyl diphosphate. Dimethylallyl diphosphate + Isopentenyl diphosphate <=> Diphosphate + Geranyl diphosphate (R01658, EC 2.5.1.1). Catalysed by farnesyl diphosphate synthase: PFHG_01903.
  Geranyl diphosphate + Isopentenyl diphosphate => trans,trans-Farnesyl diphosphate. Geranyl diphosphate + Isopentenyl diphosphate <=> Diphosphate + trans,trans-Farnesyl diphosphate (R02003, EC 2.5.1.10). Catalysed by farnesyl diphosphate synthase: PFHG_01903.
  1-Hydroxy-2-methyl-2-butenyl 4-diphosphate => Dimethylallyl diphosphate. Dimethylallyl diphosphate + 2 Oxidized ferredoxin + H2O <=> 1-Hydroxy-2-methyl-2-butenyl 4-diphosphate + 2 Reduced ferredoxin + 2 H+ (R08210, EC 1.17.7.4). Catalysed by 4-hydroxy-3-methylbut-2-en-1-yl diphosphate reductase: PFHG_00328.
  trans,trans-Farnesyl diphosphate => S-Farnesyl protein. trans,trans-Farnesyl diphosphate + Protein-cysteine <=> S-Farnesyl protein + Diphosphate (R09844, EC 2.5.1.58). Catalysed by protein farnesyltransferase subunit beta: PFHG_01534.
